AGORA2 Salmonella enterica subsp enterica serovar Newport str Levine 1: Fatty acid synthesis
Organism: Salmonella enterica subsp enterica serovar Newport str Levine 1
131 reactions and 12 genes.

1. 2-methylpropionyl-ACPmalonyl-[acyl-carrier-protein] C-acyltransferase (decarboxylating) (3OAS2M3), EC 2.3.1.41
   2-methylpropionyl-ACP,isobutyryl-ACP + H+ + Malonyl-[acyl-carrier protein] => 4-methyl-3-oxo-pentanoyl-ACP + acyl carrier protein + CO2  (cytosol)
   Genes: SEENLE01_RS14125 and SEENLE01_RS14105
   MetaNetX MNXR47568

2. 4-methyl-3-oxo-pentanoyl-ACPNADP+ oxidoreductase (3OAR4M5), EC 1.1.1.100
   4-methyl-3-oxo-pentanoyl-ACP + H+ + NADPH <=> 4-methyl-3-hydroxy-pentanoyl-ACP + NADP+  (cytosol)
   Genes: SEENLE01_RS15985 or SEENLE01_RS14115
   MetaNetX MNXR27684

3. 3-methylbutanoyl-ACPmalonyl-[acyl-carrier-protein] C-acyltransferase (decarboxylating) (3OAS3M4), EC 2.3.1.41
   3-methylbutanoyl-ACP,isovaleryl-ACP + H+ + Malonyl-[acyl-carrier protein] => 5-methyl-3-oxo-hexanoyl-ACP + acyl carrier protein + CO2  (cytosol)
   Genes: SEENLE01_RS14125 and SEENLE01_RS14105
   MetaNetX MNXR47561

4. 5-methyl-3-oxo-hexanoyl-ACPNADP+ oxidoreductase (3OAR5M6), EC 1.1.1.100
   5-methyl-3-oxo-hexanoyl-ACP + H+ + NADPH <=> 5-methyl-3-hydroxy-hexanoyl-ACP + NADP+  (cytosol)
   Genes: SEENLE01_RS14115 or SEENLE01_RS15985
   MetaNetX MNXR27659

5. 5-methyl-3-hydroxy-hexanoyl-ACP hydro-lyase (3HAD5M6), EC 4.2.1.59
   5-methyl-3-hydroxy-hexanoyl-ACP => 5-methyl-trans-hex-2-enoyl-ACP + H2O  (cytosol)
   MetaNetX MNXR27660

6. 5-methyl-trans-hex-2-enoyl-ACPNAD+ oxidoreductase (A-specific) (EAR5M6x), EC 1.3.1.9
   5-methyl-trans-hex-2-enoyl-ACP + H+ + NADH => 5-methyl-hexanoyl-ACP + NAD+  (cytosol)
   Genes: SEENLE01_RS11105
   MetaNetX MNXR27713

7. 5-methyl-hexanoyl-ACPmalonyl-[acyl-carrier-protein] C-acyltransferase (decarboxylating) (3OAS5M6), EC 2.3.1.41
   5-methyl-hexanoyl-ACP + H+ + Malonyl-[acyl-carrier protein] => 7-methyl-3-oxo-octanoyl-ACP + acyl carrier protein + CO2  (cytosol)
   Genes: SEENLE01_RS14125 and SEENLE01_RS14105
   MetaNetX MNXR47562

8. 7-methyl-3-oxo-octanoyl-ACPNADP+ oxidoreductase (3OAR7M8), EC 1.1.1.100
   7-methyl-3-oxo-octanoyl-ACP + H+ + NADPH <=> 7-methyl-3-hydroxy-octanoyl-ACP + NADP+  (cytosol)
   Genes: SEENLE01_RS14115 or SEENLE01_RS15985
   MetaNetX MNXR27663

9. 7-methyl-3-hydroxy-octanoyl-ACP hydro-lyase (3HAD7M8), EC 4.2.1.59
   7-methyl-3-hydroxy-octanoyl-ACP => 7-methyl-trans-oct-2-enoyl-ACP + H2O  (cytosol)
   MetaNetX MNXR27664

10. 7-methyl-trans-oct-2-enoyl-ACPNAD+ oxidoreductase (A-specific) (EAR7M8x), EC 1.3.1.9
   7-methyl-trans-oct-2-enoyl-ACP + H+ + NADH => 7-methyl-octanoyl-ACP + NAD+  (cytosol)
   Genes: SEENLE01_RS11105
   MetaNetX MNXR27714

11. 7-methyl-octanoyl-ACPmalonyl-[acyl-carrier-protein] C-acyltransferase (decarboxylating) (3OAS7M8), EC 2.3.1.41
   7-methyl-octanoyl-ACP + H+ + Malonyl-[acyl-carrier protein] => 9-methyl-3-oxo-decanoyl-ACP + acyl carrier protein + CO2  (cytosol)
   Genes: SEENLE01_RS14105 and SEENLE01_RS14125
   MetaNetX MNXR47563

12. 9-methyl-3-oxo-decanoyl-ACPNADP+ oxidoreductase (3OAR9M10), EC 1.1.1.100
   9-methyl-3-oxo-decanoyl-ACP + H+ + NADPH <=> 9-methyl-3-hydroxy-decanoyl-ACP + NADP+  (cytosol)
   Genes: SEENLE01_RS14115 or SEENLE01_RS15985
   MetaNetX MNXR27667

13. 9-methyl-3-hydroxy-decanoyl-ACP hydro-lyase (3HAD9M10), EC 4.2.1.59
   9-methyl-3-hydroxy-decanoyl-ACP => 9-methyl-trans-dec-2-enoyl-ACP + H2O  (cytosol)
   MetaNetX MNXR27668

14. 9-methyl-trans-dec-2-enoyl-ACPNAD+ oxidoreductase (A-specific) (EAR9M10x), EC 1.3.1.9
   9-methyl-trans-dec-2-enoyl-ACP + H+ + NADH => 9-methyl-decanoyl-ACP + NAD+  (cytosol)
   Genes: SEENLE01_RS11105
   MetaNetX MNXR27715

15. 9-methyl-decanoyl-ACPmalonyl-[acyl-carrier-protein] C-acyltransferase (decarboxylating) (3OAS9M10), EC 2.3.1.41
   9-methyl-decanoyl-ACP + H+ + Malonyl-[acyl-carrier protein] => 11-methyl-3-oxo-dodecanoyl-ACP + acyl carrier protein + CO2  (cytosol)
   Genes: SEENLE01_RS14125 and SEENLE01_RS14105
   MetaNetX MNXR47564

16. 11-methyl-3-oxo-dodecanoyl-ACPNADP+ oxidoreductase (3OAR11M12), EC 1.1.1.100
   11-methyl-3-oxo-dodecanoyl-ACP + H+ + NADPH <=> 11-methyl-3-hydroxy-dodecanoyl-ACP + NADP+  (cytosol)
   Genes: SEENLE01_RS14115 or SEENLE01_RS15985
   MetaNetX MNXR27671

17. 11-methyl-3-hydroxy-dodecanoyl-ACP hydro-lyase (3HAD11M12), EC 4.2.1.59
   11-methyl-3-hydroxy-dodecanoyl-ACP => 11-methyl-trans-dodec-2-enoyl-ACP + H2O  (cytosol)
   MetaNetX MNXR27672

18. 11-methyl-trans-dodec-2-enoyl-ACPNAD+ oxidoreductase (A-specific) (EAR11M12x), EC 1.3.1.9
   11-methyl-trans-dodec-2-enoyl-ACP + H+ + NADH => 11-methyl-dodecanoyl-ACP + NAD+  (cytosol)
   Genes: SEENLE01_RS11105
   MetaNetX MNXR27716

19. 11-methyl-dodecanoyl-ACPmalonyl-[acyl-carrier-protein] C-acyltransferase (decarboxylating) (3OAS11M12), EC 2.3.1.41
   11-methyl-dodecanoyl-ACP + H+ + Malonyl-[acyl-carrier protein] => 13-methyl-3-oxo-tetra-decanoyl-ACP + acyl carrier protein + CO2  (cytosol)
   Genes: SEENLE01_RS14125 and SEENLE01_RS14105
   MetaNetX MNXR47565

20. 13-methyl-3-oxo-tetra-decanoyl-ACPNADP+ oxidoreductase (3OAR13M14), EC 1.1.1.100
   13-methyl-3-oxo-tetra-decanoyl-ACP + H+ + NADPH <=> 13-methyl-3-hydroxy-tetra-decanoyl-ACP + NADP+  (cytosol)
   Genes: SEENLE01_RS15985 or SEENLE01_RS14115
   MetaNetX MNXR27675

21. 13-methyl-3-hydroxy-tetra-decanoyl-ACP hydro-lyase (3HAD13M14), EC 4.2.1.59
   13-methyl-3-hydroxy-tetra-decanoyl-ACP => 13-methyl-trans-tetra-dec-2-enoyl-ACP + H2O  (cytosol)
   MetaNetX MNXR27676

22. 13-methyl-trans-tetra-dec-2-enoyl-ACPNAD+ oxidoreductase (A-specific) (EAR13M14x), EC 1.3.1.9
   13-methyl-trans-tetra-dec-2-enoyl-ACP + H+ + NADH => 13-methyl-tetra-decanoyl-ACP + NAD+  (cytosol)
   Genes: SEENLE01_RS11105
   MetaNetX MNXR27717

23. 13-methyl-tetra-decanoyl-ACPmalonyl-[acyl-carrier-protein] C-acyltransferase (decarboxylating) (3OAS13M14), EC 2.3.1.41
   13-methyl-tetra-decanoyl-ACP + H+ + Malonyl-[acyl-carrier protein] => 15-methyl-3-oxo-hexa-decanoyl-ACP + acyl carrier protein + CO2  (cytosol)
   Genes: SEENLE01_RS14125 and SEENLE01_RS14105
   MetaNetX MNXR47566

24. 15-methyl-3-oxo-hexa-decanoyl-ACPNADP+ oxidoreductase (3OAR15M16), EC 1.1.1.100
   15-methyl-3-oxo-hexa-decanoyl-ACP + H+ + NADPH <=> 15-methyl-3-hydroxy-hexa-decanoyl-ACP + NADP+  (cytosol)
   Genes: SEENLE01_RS15985 or SEENLE01_RS14115
   MetaNetX MNXR27679

25. 15-methyl-3-hydroxy-hexa-decanoyl-ACP hydro-lyase (3HAD15M16), EC 4.2.1.59
   15-methyl-3-hydroxy-hexa-decanoyl-ACP => 15-methyl-trans-hexa-dec-2-enoyl-ACP + H2O  (cytosol)
   MetaNetX MNXR27680

26. 15-methyl-trans-hexa-dec-2-enoyl-ACPNAD+ oxidoreductase (A-specific) (EAR15M16x), EC 1.3.1.9
   15-methyl-trans-hexa-dec-2-enoyl-ACP + H+ + NADH => 15-methyl-hexa-decanoyl-ACP + NAD+  (cytosol)
   Genes: SEENLE01_RS11105
   MetaNetX MNXR27718

27. 4-methyl-3-oxo-hexanoyl-ACPmalonyl-[acyl-carrier-protein] C-acyltransferase (decarboxylating) (3OAS4M3O6), EC 2.3.1.41
   2-methylbutanoyl-ACP,2-methylbutyryl-ACP + H+ + Malonyl-[acyl-carrier protein] => 4-methyl-3-oxo-hexanoyl-ACP + acyl carrier protein + CO2  (cytosol)
   Genes: SEENLE01_RS14125 and SEENLE01_RS14105
   MetaNetX MNXR47554

28. 4-methyl-3-oxo-hexanoyl-ACPNADP+ oxidoreductase (3OAR4M6), EC 1.1.1.100
   4-methyl-3-oxo-hexanoyl-ACP + H+ + NADPH <=> 4-methyl-3-hydroxy-hexanoyl-ACP + NADP+  (cytosol)
   Genes: SEENLE01_RS14115 or SEENLE01_RS15985
   MetaNetX MNXR27634

29. 4-methyl-3-hydroxy-hexanoyl-ACP hydro-lyase (3HAD4M6), EC 4.2.1.59
   4-methyl-3-hydroxy-hexanoyl-ACP => 4-methyl-trans-hex-2-enoyl-ACP + H2O  (cytosol)
   MetaNetX MNXR27635

30. 4-methyl-trans-hex-2-enoyl-ACPNAD+ oxidoreductase (A-specific) (EAR4M6x), EC 1.3.1.9
   4-methyl-trans-hex-2-enoyl-ACP + H+ + NADH => 4-methyl-hexanoyl-ACP + NAD+  (cytosol)
   Genes: SEENLE01_RS11105
   MetaNetX MNXR27707

31. 4-methyl-hexanoyl-ACPmalonyl-[acyl-carrier-protein] C-acyltransferase (decarboxylating) (3OAS4M6), EC 2.3.1.41
   4-methyl-hexanoyl-ACP + H+ + Malonyl-[acyl-carrier protein] => 6-methyl-3-oxo-octanoyl-ACP + acyl carrier protein + CO2  (cytosol)
   Genes: SEENLE01_RS14105 and SEENLE01_RS14125
   MetaNetX MNXR47555

32. 6-methyl-3-oxo-octanoyl-ACPNADP+ oxidoreductase (3OAR6M8), EC 1.1.1.100
   6-methyl-3-oxo-octanoyl-ACP + H+ + NADPH <=> 6-methyl-3-hydroxy-octanoyl-ACP + NADP+  (cytosol)
   Genes: SEENLE01_RS15985 or SEENLE01_RS14115
   MetaNetX MNXR27638

33. 6-methyl-3-hydroxy-octanoyl-ACP hydro-lyase (3HAD6M8), EC 4.2.1.59
   6-methyl-3-hydroxy-octanoyl-ACP => 6-methyl-trans-oct-2-enoyl-ACP + H2O  (cytosol)
   MetaNetX MNXR27639

34. 6-methyl-trans-oct-2-enoyl-ACPNAD+ oxidoreductase (A-specific) (EAR6M8x), EC 1.3.1.9
   6-methyl-trans-oct-2-enoyl-ACP + H+ + NADH => 6-methyl-octanoyl-ACP + NAD+  (cytosol)
   Genes: SEENLE01_RS11105
   MetaNetX MNXR27708

35. 6-methyl-octanoyl-ACPmalonyl-[acyl-carrier-protein] C-acyltransferase (decarboxylating) (3OAS6M8), EC 2.3.1.41
   6-methyl-octanoyl-ACP + H+ + Malonyl-[acyl-carrier protein] => 8-methyl-3-oxo-decanoyl-ACP + acyl carrier protein + CO2  (cytosol)
   Genes: SEENLE01_RS14125 and SEENLE01_RS14105
   MetaNetX MNXR47556

36. 8-methyl-3-oxo-decanoyl-ACPNADP+ oxidoreductase (3OAR8M10), EC 1.1.1.100
   8-methyl-3-oxo-decanoyl-ACP + H+ + NADPH <=> 8-methyl-3-hydroxy-decanoyl-ACP + NADP+  (cytosol)
   Genes: SEENLE01_RS14115 or SEENLE01_RS15985
   MetaNetX MNXR27642

37. 8-methyl-3-hydroxy-decanoyl-ACP hydro-lyase (3HAD8M10), EC 4.2.1.59
   8-methyl-3-hydroxy-decanoyl-ACP => 8-methyl-trans-dec-2-enoyl-ACP + H2O  (cytosol)
   MetaNetX MNXR27643

38. 8-methyl-trans-dec-2-enoyl-ACPNAD+ oxidoreductase (A-specific) (EAR8M10x), EC 1.3.1.9
   8-methyl-trans-dec-2-enoyl-ACP + H+ + NADH => 8-methyl-decanoyl-ACP + NAD+  (cytosol)
   Genes: SEENLE01_RS11105
   MetaNetX MNXR27709

39. 8-methyl-decanoyl-ACPmalonyl-[acyl-carrier-protein] C-acyltransferase (decarboxylating) (3OAS8M10), EC 2.3.1.41
   8-methyl-decanoyl-ACP + H+ + Malonyl-[acyl-carrier protein] => 10-methyl-3-oxo-dodecanoyl-ACP + acyl carrier protein + CO2  (cytosol)
   Genes: SEENLE01_RS14105 and SEENLE01_RS14125
   MetaNetX MNXR47557

40. 10-methyl-3-oxo-dodecanoyl-ACPNADP+ oxidoreductase (3OAR10M12), EC 1.1.1.100
   10-methyl-3-oxo-dodecanoyl-ACP + H+ + NADPH <=> 10-methyl-3-hydroxy-dodecanoyl-ACP + NADP+  (cytosol)
   Genes: SEENLE01_RS14115 or SEENLE01_RS15985
   MetaNetX MNXR27646

41. 10-methyl-3-hydroxy-dodecanoyl-ACP hydro-lyase (3HAD10M12), EC 4.2.1.59
   10-methyl-3-hydroxy-dodecanoyl-ACP => 10-methyl-trans-dodec-2-enoyl-ACP + H2O  (cytosol)
   MetaNetX MNXR27647

42. 10-methyl-trans-dodec-2-enoyl-ACPNAD+ oxidoreductase (A-specific) (EAR10M12x), EC 1.3.1.9
   10-methyl-trans-dodec-2-enoyl-ACP + H+ + NADH => 10-methyl-dodecanoyl-ACP + NAD+  (cytosol)
   Genes: SEENLE01_RS11105
   MetaNetX MNXR27710

43. 10-methyl-dodecanoyl-ACPmalonyl-[acyl-carrier-protein] C-acyltransferase (decarboxylating) (3OAS10M12), EC 2.3.1.41
   10-methyl-dodecanoyl-ACP + H+ + Malonyl-[acyl-carrier protein] => 12-methyl-3-oxo-tetra-decanoyl-ACP + acyl carrier protein + CO2  (cytosol)
   Genes: SEENLE01_RS14105 and SEENLE01_RS14125
   MetaNetX MNXR47558

44. 12-methyl-3-oxo-tetra-decanoyl-ACPNADP+ oxidoreductase (3OAR12M14), EC 1.1.1.100
   12-methyl-3-oxo-tetra-decanoyl-ACP + H+ + NADPH <=> 12-methyl-3-hydroxy-tetra-decanoyl-ACP + NADP+  (cytosol)
   Genes: SEENLE01_RS15985 or SEENLE01_RS14115
   MetaNetX MNXR27650

45. 12-methyl-3-hydroxy-tetra-decanoyl-ACP hydro-lyase (3HAD12M14), EC 4.2.1.59
   12-methyl-3-hydroxy-tetra-decanoyl-ACP => 12-methyl-trans-tetra-dec-2-enoyl-ACP + H2O  (cytosol)
   MetaNetX MNXR27651

46. 12-methyl-trans-tetra-dec-2-enoyl-ACPNAD+ oxidoreductase (A-specific) (EAR12M14x), EC 1.3.1.9
   12-methyl-trans-tetra-dec-2-enoyl-ACP + H+ + NADH => 12-methyl-tetra-decanoyl-ACP + NAD+  (cytosol)
   Genes: SEENLE01_RS11105
   MetaNetX MNXR27711

47. 12-methyl-tetra-decanoyl-ACPmalonyl-[acyl-carrier-protein] C-acyltransferase (decarboxylating) (3OAS12M14), EC 2.3.1.41
   12-methyl-tetra-decanoyl-ACP + H+ + Malonyl-[acyl-carrier protein] => 14-methyl-3-oxo-hexa-decanoyl-ACP + acyl carrier protein + CO2  (cytosol)
   Genes: SEENLE01_RS14105 and SEENLE01_RS14125
   MetaNetX MNXR47559

48. 14-methyl-3-oxo-hexa-decanoyl-ACPNADP+ oxidoreductase (3OAR14M16), EC 1.1.1.100
   14-methyl-3-oxo-hexa-decanoyl-ACP + H+ + NADPH <=> 14-methyl-3-hydroxy-hexa-decanoyl-ACP + NADP+  (cytosol)
   Genes: SEENLE01_RS14115 or SEENLE01_RS15985
   MetaNetX MNXR27654

49. 14-methyl-3-hydroxy-hexa-decanoyl-ACP hydro-lyase (3HAD14M16), EC 4.2.1.59
   14-methyl-3-hydroxy-hexa-decanoyl-ACP => 14-methyl-trans-hexa-dec-2-enoyl-ACP + H2O  (cytosol)
   MetaNetX MNXR27655

50. 14-methyl-trans-hexa-dec-2-enoyl-ACPNAD+ oxidoreductase (A-specific) (EAR14M16x), EC 1.3.1.9
   14-methyl-trans-hexa-dec-2-enoyl-ACP + H+ + NADH => 14-methyl-hexa-decanoyl-ACP + NAD+  (cytosol)
   Genes: SEENLE01_RS11105
   MetaNetX MNXR27712

51. 10-methyl-trans-undec-2-enoyl-ACPNAD+ oxidoreductase (A-specific) (EAR10M11x), EC 1.3.1.9
   10-methyl-trans-undec-2-enoyl-ACP + H+ + NADH => 10-methyl-undecanoyl-ACP + NAD+  (cytosol)
   Genes: SEENLE01_RS11105
   MetaNetX MNXR27722

52. 10-methyl-undecanoyl-ACPmalonyl-[acyl-carrier-protein] C-acyltransferase (decarboxylating) (3OAS10M11), EC 2.3.1.41
   10-methyl-undecanoyl-ACP + H+ + Malonyl-[acyl-carrier protein] => 12-methyl-3-oxo-tridecanoyl-ACP + acyl carrier protein + CO2  (cytosol)
   Genes: SEENLE01_RS14125 and SEENLE01_RS14105
   MetaNetX MNXR47572

53. 12-methyl-3-oxo-tridecanoyl-ACPNADP+ oxidoreductase (3OAR12M13), EC 1.1.1.100
   12-methyl-3-oxo-tridecanoyl-ACP + H+ + NADPH <=> 12-methyl-3-hydroxy-tridecanoyl-ACP + NADP+  (cytosol)
   Genes: SEENLE01_RS15985 or SEENLE01_RS14115
   MetaNetX MNXR27700

54. 12-methyl-trans-tridec-2-enoyl-ACPNAD+ oxidoreductase (A-specific) (EAR12M13x), EC 1.3.1.9
   12-methyl-trans-tridec-2-enoyl-ACP + H+ + NADH => 12-methyl-tridecanoyl-ACP + NAD+  (cytosol)
   Genes: SEENLE01_RS11105
   MetaNetX MNXR27723

55. 12-methyl-tridecanoyl-ACPmalonyl-[acyl-carrier-protein] C-acyltransferase (decarboxylating) (3OAS12M13), EC 2.3.1.41
   12-methyl-tridecanoyl-ACP + H+ + Malonyl-[acyl-carrier protein] => 14-methyl-3-oxo-pentadecanoyl-ACP + acyl carrier protein + CO2  (cytosol)
   Genes: SEENLE01_RS14105 and SEENLE01_RS14125
   MetaNetX MNXR47573

56. 14-methyl-3-oxo-pentadecanoyl-ACPNADP+ oxidoreductase (3OAR14M15), EC 1.1.1.100
   14-methyl-3-oxo-pentadecanoyl-ACP + H+ + NADPH <=> 14-methyl-3-hydroxy-pentadecanoyl-ACP + NADP+  (cytosol)
   Genes: SEENLE01_RS15985 or SEENLE01_RS14115
   MetaNetX MNXR27704

57. 14-methyl-trans-pentadec-2-enoyl-ACPNAD+ oxidoreductase (A-specific) (EAR14M15x), EC 1.3.1.9
   14-methyl-trans-pentadec-2-enoyl-ACP + H+ + NADH => 14-methyl-pentadecanoyl-ACP + NAD+  (cytosol)
   Genes: SEENLE01_RS11105
   MetaNetX MNXR27724

58. 4-methyl-trans-pent-2-enoyl-ACPNAD+ oxidoreductase (A-specific) (EAR4M5x), EC 1.3.1.9
   4-methyl-trans-pent-2-enoyl-ACP + H+ + NADH => 4-methyl-pentanoyl-ACP + NAD+  (cytosol)
   Genes: SEENLE01_RS11105
   MetaNetX MNXR27719

59. 4-methyl-pentanoyl-ACPmalonyl-[acyl-carrier-protein] C-acyltransferase (decarboxylating) (3OAS4M5), EC 2.3.1.41
   4-methyl-pentanoyl-ACP + H+ + Malonyl-[acyl-carrier protein] => 6-methyl-3-oxo-heptanoyl-ACP + acyl carrier protein + CO2  (cytosol)
   Genes: SEENLE01_RS14105 and SEENLE01_RS14125
   MetaNetX MNXR47569

60. 6-methyl-3-oxo-heptanoyl-ACPNADP+ oxidoreductase (3OAR6M7), EC 1.1.1.100
   6-methyl-3-oxo-heptanoyl-ACP + H+ + NADPH <=> 6-methyl-3-hydroxy-heptanoyl-ACP + NADP+  (cytosol)
   Genes: SEENLE01_RS15985 or SEENLE01_RS14115
   MetaNetX MNXR27688

61. 6-methyl-trans-hept-2-enoyl-ACPNAD+ oxidoreductase (A-specific) (EAR6M7x), EC 1.3.1.9
   6-methyl-trans-hept-2-enoyl-ACP + H+ + NADH => 6-methyl-heptanoyl-ACP + NAD+  (cytosol)
   Genes: SEENLE01_RS11105
   MetaNetX MNXR27720

62. 6-methyl-heptanoyl-ACPmalonyl-[acyl-carrier-protein] C-acyltransferase (decarboxylating) (3OAS6M7), EC 2.3.1.41
   6-methyl-heptanoyl-ACP + H+ + Malonyl-[acyl-carrier protein] => 8-methyl-3-oxo-nonanoyl-ACP + acyl carrier protein + CO2  (cytosol)
   Genes: SEENLE01_RS14125 and SEENLE01_RS14105
   MetaNetX MNXR47570

63. 8-methyl-3-oxo-nonanoyl-ACPNADP+ oxidoreductase (3OAR8M9), EC 1.1.1.100
   8-methyl-3-oxo-nonanoyl-ACP + H+ + NADPH <=> 8-methyl-3-hydroxy-nonanoyl-ACP + NADP+  (cytosol)
   Genes: SEENLE01_RS14115 or SEENLE01_RS15985
   MetaNetX MNXR27692

64. 8-methyl-trans-non-2-enoyl-ACPNAD+ oxidoreductase (A-specific) (EAR8M9x), EC 1.3.1.9
   8-methyl-trans-non-2-enoyl-ACP + H+ + NADH => 8-methyl-nonanoyl-ACP + NAD+  (cytosol)
   Genes: SEENLE01_RS11105
   MetaNetX MNXR27721

65. 8-methyl-nonanoyl-ACPmalonyl-[acyl-carrier-protein] C-acyltransferase (decarboxylating) (3OAS8M9), EC 2.3.1.41
   8-methyl-nonanoyl-ACP + H+ + Malonyl-[acyl-carrier protein] => 10-methyl-3-oxo-undecanoyl-ACP + acyl carrier protein + CO2  (cytosol)
   Genes: SEENLE01_RS14105 and SEENLE01_RS14125
   MetaNetX MNXR47571

66. 10-methyl-3-oxo-undecanoyl-ACPNADP+ oxidoreductase (3OAR10M11), EC 1.1.1.100
   10-methyl-3-oxo-undecanoyl-ACP + H+ + NADPH <=> 10-methyl-3-hydroxy-undecanoyl-ACP + NADP+  (cytosol)
   Genes: SEENLE01_RS14115 or SEENLE01_RS15985
   MetaNetX MNXR27696

67. 3-hydroxyacyl-CoA dehydratase (3-hydroxyisobutyryl-CoA) (ECOAH12), EC 4.2.1.17
   2-Methylprop-2-enoyl-CoA + H2O => (S)-3-Hydroxyisobutyryl-CoA  (cytosol)
   Genes: SEENLE01_RS23820 or SEENLE01_RS07355
   MetaNetX MNXR32870

68. 2-Methylprop-2-enoyl-CoA (2-Methylbut-2-enoyl-CoA) (ECOAH9), EC 4.2.1.17
   2-methylcrotonoyl-CoA(4-) + H2O <=> (2S,3S)-3-hydroxy-2-methylbutanoyl-CoA(4-)  (cytosol)
   Genes: SEENLE01_RS07355 or SEENLE01_RS23820
   MetaNetX MNXR1873

69. 3-hydroxyacyl-CoA dehydrogenase (2-Methylacetoacetyl-CoA) (HACD9), EC 1.1.1.35
   (2S,3S)-3-hydroxy-2-methylbutanoyl-CoA(4-) + NAD+ <=> 2-methylacetoacetyl-CoA(4-) + H+ + NADH  (cytosol)
   Genes: (unknown gene and (SEENLE01_RS07355 or SEENLE01_RS23820)) or (SEENLE01_RS23820 or SEENLE01_RS07355)
   MetaNetX MNXR2909

70. Fatty-Acid- Coenzyme A Ligase (Tetradecanoate) (FACOAL140i), EC 6.2.1.3
   ATP + CoA + tetradecanoate (n-C14:0) => AMP + Diphosphate + Tetradecanoyl-CoA (n-C14:0CoA)  (cytosol)
   Genes: WP_001532413.1 or SEENLE01_RS10455

71. C160 Fatty Acid Activation (FACOAL160i), EC 6.2.1.3
   ATP + CoA + Hexadecanoate (n-C16:0) => AMP + Palmitoyl-CoA (n-C16:0CoA) + Diphosphate  (cytosol)
   Genes: SEENLE01_RS10455 or WP_001532413.1

72. Fatty-Acid- Coenzyme A Ligase (Hexadecenoate) (FACOAL161)
   ATP + CoA + Hexadecenoate (n-C16:1) <=> AMP + Hexadecenoyl-CoA (n-C16:1CoA) + Diphosphate  (cytosol)
   Genes: WP_001532413.1 or SEENLE01_RS10455
   MetaNetX MNXR99156

73. C180 Fatty Acid Activation (FACOAL180i), EC 6.2.1.3
   ATP + CoA + octadecanoate (n-C18:0) => AMP + Diphosphate + Stearoyl-CoA (n-C18:0CoA)  (cytosol)
   Genes: WP_001532413.1 or SEENLE01_RS10455

74. C181 Fatty Acid Activation (FACOAL181i), EC 6.2.1.3
   ATP + CoA + octadecenoate (n-C18:1) => AMP + Octadecenoyl-CoA (n-C18:1CoA) + Diphosphate  (cytosol)
   Genes: WP_001532413.1 or SEENLE01_RS10455

75. fatty-acid--CoA ligase (ANTEISO15) (FACOALAI15), EC 6.2.1.3
   ATP + CoA + Fatty acid (Anteiso-C15:0) <=> fa4coa,Anteiso-C15:0 CoA Anteisopentadecanoyl-CoA + AMP + Diphosphate  (cytosol)
   Genes: SEENLE01_RS10455 or WP_001532413.1
   MetaNetX MNXR27602

76. fatty-acid--CoA ligase (ANTEISO17) (FACOALAI17), EC 6.2.1.3
   ATP + CoA + Fatty acid (Anteiso-C17:0) <=> fa12coa,Anteiso-C17:0 CoA Anteisoheptadecanoyl-CoA + AMP + Diphosphate  (cytosol)
   Genes: WP_001532413.1 or SEENLE01_RS10455
   MetaNetX MNXR27605

77. fatty-acid--CoA ligase (ISO14) (FACOALI14), EC 6.2.1.3
   ATP + CoA + Fatty acid (Iso-C14:0) <=> AMP + fa1coa,Iso-C14:0 CoA Isotetradecanoyl-CoA + Diphosphate  (cytosol)
   Genes: WP_001532413.1 or SEENLE01_RS10455
   MetaNetX MNXR27601

78. fatty-acid--CoA ligase (ISO15) (FACOALI15), EC 6.2.1.3
   ATP + CoA + Fatty acid (Iso-C15:0) <=> AMP + fa3coa,Iso-C15:0 CoA Isopentadecanoyl-CoA + Diphosphate  (cytosol)
   Genes: SEENLE01_RS10455 or WP_001532413.1
   MetaNetX MNXR27603

79. fatty-acid--CoA ligase (ISO16) (FACOALI16), EC 6.2.1.3
   ATP + CoA + Fatty acid (iso-C16:0) <=> AMP + fa6coa,Iso-C16:0 CoA Isohexadecanoyl-CoA + Diphosphate  (cytosol)
   Genes: WP_001532413.1 or SEENLE01_RS10455
   MetaNetX MNXR27604

80. fatty-acid--CoA ligase (ISO17) (FACOALI17), EC 6.2.1.3
   ATP + CoA + Fatty acid (Iso-C17:0) <=> AMP + fa11coa, Iso-C17:0 CoA Isoheptadecanoyl-CoA + Diphosphate  (cytosol)
   Genes: WP_001532413.1 or SEENLE01_RS10455
   MetaNetX MNXR27606

81. 3-hydroxyacyl-CoA dehydrogenase (acetoacetyl-CoA) (HACD1), EC 1.1.1.35
   Acetoacetyl-CoA + H+ + NADH <=> (S)-3-hydroxybutanoyl-CoA(4-) + NAD+  (cytosol)
   Genes: ((SEENLE01_RS07355 or SEENLE01_RS23820) and unknown gene) or (SEENLE01_RS07355 or SEENLE01_RS23820)
   MetaNetX MNXR2899

82. 3-hydroxyacyl-CoA dehydratase (3-hydroxybutanoyl-CoA) (ECOAH1), EC 4.2.1.17
   (S)-3-hydroxybutanoyl-CoA(4-) <=> crotonoyl-CoA(4-) + H2O  (cytosol)
   Genes: SEENLE01_RS07355 or SEENLE01_RS23820
   MetaNetX MNXR1863

83. 3-hydroxyacyl-CoA dehydrogenase (3-oxohexanoyl-CoA) (HACD2), EC 1.1.1.35
   3-Oxohexanoyl-CoA + H+ + NADH <=> (S)-3-Hydroxyhexanoyl-CoA + NAD+  (cytosol)
   Genes: (unknown gene and (SEENLE01_RS23820 or SEENLE01_RS07355)) or (SEENLE01_RS07355 or SEENLE01_RS23820)
   MetaNetX MNXR2901

84. 3-hydroxyacyl-CoA dehydrogenase (3-oxooctanoyl-CoA) (HACD3), EC 1.1.1.35
   3-Oxooctanoyl-CoA + H+ + NADH <=> (S)-3-Hydroxyoctanoyl-CoA + NAD+  (cytosol)
   Genes: (unknown gene and (SEENLE01_RS23820 or SEENLE01_RS07355)) or (SEENLE01_RS23820 or SEENLE01_RS07355)
   MetaNetX MNXR2902

85. 3-hydroxyacyl-CoA dehydratase (3-hydroxyoctanoyl-CoA) (ECOAH3), EC 4.2.1.17
   (S)-3-Hydroxyoctanoyl-CoA <=> H2O + trans-Oct-2-enoyl-CoA  (cytosol)
   Genes: SEENLE01_RS07355 or SEENLE01_RS23820
   MetaNetX MNXR1867

86. 3-hydroxyacyl-CoA dehydrogenase (3-oxodecanoyl-CoA) (HACD4), EC 1.1.1.35
   3-Oxodecanoyl-CoA + H+ + NADH <=> (S)-3-Hydroxydecanoyl-CoA + NAD+  (cytosol)
   Genes: ((SEENLE01_RS07355 or SEENLE01_RS23820) and unknown gene) or (SEENLE01_RS07355 or SEENLE01_RS23820)
   MetaNetX MNXR2903

87. 3-hydroxyacyl-CoA dehydratase (3-hydroxydecanoyl-CoA) (ECOAH4), EC 4.2.1.17
   (S)-3-Hydroxydecanoyl-CoA <=> trans-Dec-2-enoyl-CoA + H2O  (cytosol)
   Genes: SEENLE01_RS23820 or SEENLE01_RS07355
   MetaNetX MNXR1868

88. 3-hydroxyacyl-CoA dehydrogenase (3-oxododecanoyl-CoA) (HACD5), EC 1.1.1.35
   3-Oxododecanoyl-CoA + H+ + NADH <=> (S)-3-Hydroxydodecanoyl-CoA + NAD+  (cytosol)
   Genes: ((SEENLE01_RS07355 or SEENLE01_RS23820) and unknown gene) or (SEENLE01_RS07355 or SEENLE01_RS23820)
   MetaNetX MNXR2904

89. 3-hydroxyacyl-CoA dehydratase (3-hydroxydodecanoyl-CoA) (ECOAH5), EC 4.2.1.17
   (S)-3-Hydroxydodecanoyl-CoA <=> trans-Dodec-2-enoyl-CoA + H2O  (cytosol)
   Genes: SEENLE01_RS07355 or SEENLE01_RS23820
   MetaNetX MNXR1869

90. 3-hydroxyacyl-CoA dehydrogenase (3-oxotetradecanoyl-CoA) (HACD6), EC 1.1.1.35
   3-Oxotetradecanoyl-CoA + H+ + NADH <=> (S)-3-Hydroxytetradecanoyl-CoA + NAD+  (cytosol)
   Genes: ((SEENLE01_RS23820 or SEENLE01_RS07355) and unknown gene) or (SEENLE01_RS07355 or SEENLE01_RS23820)
   MetaNetX MNXR2905

91. 3-hydroxyacyl-CoA dehydratase (3-hydroxytetradecanoyl-CoA) (ECOAH6), EC 4.2.1.17
   (S)-3-Hydroxytetradecanoyl-CoA <=> H2O + trans-Tetradec-2-enoyl-CoA  (cytosol)
   Genes: SEENLE01_RS07355 or SEENLE01_RS23820
   MetaNetX MNXR1870

92. 3-hydroxyacyl-CoA dehydrogenase (3-oxohexadecanoyl-CoA) (HACD7), EC 1.1.1.35
   3-oxopalmitoyl-CoA(4-) + H+ + NADH <=> (S)-3-Hydroxyhexadecanoyl-CoA + NAD+  (cytosol)
   Genes: (unknown gene and (SEENLE01_RS23820 or SEENLE01_RS07355)) or (SEENLE01_RS07355 or SEENLE01_RS23820)
   MetaNetX MNXR2906

93. 3-hydroxyacyl-CoA dehydratase (3-hydroxyhexadecanoyl-CoA) (ECOAH7), EC 4.2.1.17
   (S)-3-Hydroxyhexadecanoyl-CoA <=> H2O + trans-Hexadec-2-enoyl-CoA  (cytosol)
   Genes: SEENLE01_RS07355 or SEENLE01_RS23820
   MetaNetX MNXR1871

94. 3-hydroxyadipyl-CoA dehydrogenase (NADH) (HADPCOADH3), EC 1.1.1.35
   (3S)-3-Hydroxyadipyl-CoA + NAD+ => H+ + NADH + 3-Oxoadipyl-CoA  (cytosol)
   Genes: ((SEENLE01_RS23820 or SEENLE01_RS07355) and unknown gene) or (SEENLE01_RS07355 or SEENLE01_RS23820)
   MetaNetX MNXR60328

95. beta-ketoacyl-ACP synthase (KAS14), EC 2.3.1.41
   Acetyl-ACP + H+ + Malonyl-[acyl-carrier protein] => acyl carrier protein + Acetoacetyl-ACP + CO2  (cytosol)
   Genes: (SEENLE01_RS14125 and SEENLE01_RS14105) or SEENLE01_RS07405
   MetaNetX MNXR83172

96. 3-oxoacyl-[acyl-carrier-protein] reductase (n-C4:0) (3OAR40), EC 1.1.1.100
   Acetoacetyl-ACP + H+ + NADPH <=> (3R)-3-Hydroxyacyl-[acyl-carrier protein] + NADP+  (cytosol)
   Genes: SEENLE01_RS14115 or SEENLE01_RS15985
   MetaNetX MNXR74285

97. 3-hydroxyacyl-[acyl-carrier-protein] dehydratase (n-C4:0) (3HAD40), EC 4.2.1.59
   (3R)-3-Hydroxyacyl-[acyl-carrier protein] => But-2-enoyl-[acyl-carrier protein] + H2O  (cytosol)
   MetaNetX MNXR71008

98. enoyl-[acyl-carrier-protein] reductase (NADH) (n-C4:0) (EAR40x), EC 1.3.1.9
   But-2-enoyl-[acyl-carrier protein] + H+ + NADH => Butyryl-ACP (n-C4:0ACP) + NAD+  (cytosol)
   Genes: SEENLE01_RS11105

99. 3-oxoacyl-[acyl-carrier-protein] synthase (n-C6:0) (3OAS60), EC 2.3.1.41
   Butyryl-ACP (n-C4:0ACP) + H+ + Malonyl-[acyl-carrier protein] => 3-Oxohexanoyl-[acyl-carrier protein] + acyl carrier protein + CO2  (cytosol)
   Genes: (SEENLE01_RS14105 and SEENLE01_RS14125) or SEENLE01_RS07405
   MetaNetX MNXR81385

100. 3-oxoacyl-[acyl-carrier-protein] reductase (n-C6:0) (3OAR60), EC 1.1.1.100
   3-Oxohexanoyl-[acyl-carrier protein] + H+ + NADPH <=> (R)-3-Hydroxyhexanoyl-[acyl-carrier protein] + NADP+  (cytosol)
   Genes: SEENLE01_RS15985 or SEENLE01_RS14115
   MetaNetX MNXR68190

101. 3-hydroxyacyl-[acyl-carrier-protein] dehydratase (n-C6:0) (3HAD60), EC 4.2.1.59
   (R)-3-Hydroxyhexanoyl-[acyl-carrier protein] => H2O + trans-Hex-2-enoyl-[acyl-carrier protein]  (cytosol)
   MetaNetX MNXR68177

102. enoyl-[acyl-carrier-protein] reductase (NADH) (n-C6:0) (EAR60x), EC 1.3.1.9
   H+ + NADH + trans-Hex-2-enoyl-[acyl-carrier protein] => Hexanoyl-ACP (n-C6:0ACP) + NAD+  (cytosol)
   Genes: SEENLE01_RS11105
   MetaNetX MNXR68780

103. 3-oxoacyl-[acyl-carrier-protein] synthase (n-C8:0) (3OAS80), EC 2.3.1.41
   H+ + Hexanoyl-ACP (n-C6:0ACP) + Malonyl-[acyl-carrier protein] => 3-Oxooctanoyl-[acyl-carrier protein] + acyl carrier protein + CO2  (cytosol)
   Genes: (SEENLE01_RS14105 and SEENLE01_RS14125) or SEENLE01_RS07405
   MetaNetX MNXR81386

104. 3-oxoacyl-[acyl-carrier-protein] reductase (n-C8:0) (3OAR80), EC 1.1.1.100
   3-Oxooctanoyl-[acyl-carrier protein] + H+ + NADPH <=> (R)-3-Hydroxyoctanoyl-[acyl-carrier protein] + NADP+  (cytosol)
   Genes: SEENLE01_RS14115 or SEENLE01_RS15985
   MetaNetX MNXR68191

105. 3-hydroxyacyl-[acyl-carrier-protein] dehydratase (n-C8:0) (3HAD80), EC 4.2.1.59
   (R)-3-Hydroxyoctanoyl-[acyl-carrier protein] => H2O + trans-Oct-2-enoyl-[acyl-carrier protein]  (cytosol)
   MetaNetX MNXR68178

106. enoyl-[acyl-carrier-protein] reductase (NADH) (n-C8:0) (EAR80x), EC 1.3.1.9
   H+ + NADH + trans-Oct-2-enoyl-[acyl-carrier protein] => NAD+ + Octanoyl-ACP (n-C8:0ACP)  (cytosol)
   Genes: SEENLE01_RS11105
   MetaNetX MNXR68782

107. 3-oxoacyl-[acyl-carrier-protein] synthase (n-C10:0) (3OAS100), EC 2.3.1.41
   H+ + Malonyl-[acyl-carrier protein] + Octanoyl-ACP (n-C8:0ACP) => 3-Oxodecanoyl-[acyl-carrier protein] + acyl carrier protein + CO2  (cytosol)
   Genes: (SEENLE01_RS14105 and SEENLE01_RS14125) or SEENLE01_RS07405
   MetaNetX MNXR81380

108. 3-oxoacyl-[acyl-carrier-protein] reductase (n-C10:0) (3OAR100), EC 1.1.1.100
   3-Oxodecanoyl-[acyl-carrier protein] + H+ + NADPH <=> (R)-3-Hydroxydecanoyl-[acyl-carrier protein] + NADP+  (cytosol)
   Genes: SEENLE01_RS14115 or SEENLE01_RS15985
   MetaNetX MNXR68183

109. 3-hydroxyacyl-[acyl-carrier-protein] dehydratase (n-C10:0) (3HAD100), EC 4.2.1.59
   (R)-3-Hydroxydecanoyl-[acyl-carrier protein] => H2O + trans-Dec-2-enoyl-[acyl-carrier protein]  (cytosol)
   MetaNetX MNXR68167

110. enoyl-[acyl-carrier-protein] reductase (NADH) (n-C10:0) (EAR100x), EC 1.3.1.9
   H+ + NADH + trans-Dec-2-enoyl-[acyl-carrier protein] => Decanoyl-ACP (n-C10:0ACP) + NAD+  (cytosol)
   Genes: SEENLE01_RS11105
   MetaNetX MNXR68768

111. 3-oxoacyl-[acyl-carrier-protein] synthase (n-C12:0) (3OAS120), EC 2.3.1.41
   Decanoyl-ACP (n-C10:0ACP) + H+ + Malonyl-[acyl-carrier protein] => 3-Oxododecanoyl-[acyl-carrier protein] + acyl carrier protein + CO2  (cytosol)
   Genes: (SEENLE01_RS14125 and SEENLE01_RS14105) or SEENLE01_RS07405
   MetaNetX MNXR81381

112. 3-oxoacyl-[acyl-carrier-protein] reductase (n-C12:0) (3OAR120), EC 1.1.1.100
   3-Oxododecanoyl-[acyl-carrier protein] + H+ + NADPH <=> (R)-3-Hydroxydodecanoyl-[acyl-carrier protein] + NADP+  (cytosol)
   Genes: SEENLE01_RS14115 or SEENLE01_RS15985
   MetaNetX MNXR68184

113. 3-hydroxyacyl-[acyl-carrier-protein] dehydratase (n-C12:0) (3HAD120), EC 4.2.1.59
   (R)-3-Hydroxydodecanoyl-[acyl-carrier protein] => H2O + trans-Dodec-2-enoyl-[acyl-carrier protein]  (cytosol)
   MetaNetX MNXR68168

114. enoyl-[acyl-carrier-protein] reductase (NADH) (n-C12:0) (EAR120x), EC 1.3.1.9
   H+ + NADH + trans-Dodec-2-enoyl-[acyl-carrier protein] => Dodecanoyl-ACP (n-C12:0ACP) + NAD+  (cytosol)
   Genes: SEENLE01_RS11105
   MetaNetX MNXR68770

115. 3-oxoacyl-[acyl-carrier-protein] synthase (n-C14:0) (3OAS140), EC 2.3.1.41
   Dodecanoyl-ACP (n-C12:0ACP) + H+ + Malonyl-[acyl-carrier protein] => 3-Oxotetradecanoyl-[acyl-carrier protein] + acyl carrier protein + CO2  (cytosol)
   Genes: (SEENLE01_RS14125 and SEENLE01_RS14105) or SEENLE01_RS07405
   MetaNetX MNXR81382

116. 3-oxoacyl-[acyl-carrier-protein] reductase (n-C14:0) (3OAR140), EC 1.1.1.100
   3-Oxotetradecanoyl-[acyl-carrier protein] + H+ + NADPH <=> (R)-3-Hydroxytetradecanoyl-[acyl-carrier protein] + NADP+  (cytosol)
   Genes: SEENLE01_RS15985 or SEENLE01_RS14115
   MetaNetX MNXR68185

117. 3-hydroxyacyl-[acyl-carrier-protein] dehydratase (n-C14:0) (3HAD140), EC 4.2.1.59
   (R)-3-Hydroxytetradecanoyl-[acyl-carrier protein] => H2O + trans-Tetradec-2-enoyl-[acyl-carrier protein]  (cytosol)
   MetaNetX MNXR68170

118. enoyl-[acyl-carrier-protein] reductase (NADH) (n-C14:0) (EAR140x), EC 1.3.1.9
   H+ + NADH + trans-Tetradec-2-enoyl-[acyl-carrier protein] => Myristoyl-ACP (n-C14:0ACP) + NAD+  (cytosol)
   Genes: SEENLE01_RS11105
   MetaNetX MNXR68773

119. 3-oxoacyl-[acyl-carrier-protein] synthase (n-C16:0) (3OAS160), EC 2.3.1.41
   H+ + Malonyl-[acyl-carrier protein] + Myristoyl-ACP (n-C14:0ACP) => 3-Oxohexadecanoyl-[acyl-carrier protein] + acyl carrier protein + CO2  (cytosol)
   Genes: (SEENLE01_RS14125 and SEENLE01_RS14105) or SEENLE01_RS07405
   MetaNetX MNXR81383

120. 3-oxoacyl-[acyl-carrier-protein] reductase (n-C16:0) (3OAR160), EC 1.1.1.100
   3-Oxohexadecanoyl-[acyl-carrier protein] + H+ + NADPH <=> R-3-hydroxypalmitoyl-[acyl-carrier protein] + NADP+  (cytosol)
   Genes: SEENLE01_RS14115 or SEENLE01_RS15985
   MetaNetX MNXR68186

121. 3-hydroxyacyl-[acyl-carrier-protein] dehydratase (n-C16:0) (3HAD160), EC 4.2.1.59
   R-3-hydroxypalmitoyl-[acyl-carrier protein] => H2O + trans-Hexadec-2-enoyl-[acyl-carrier protein]  (cytosol)
   MetaNetX MNXR68172

122. enoyl-[acyl-carrier-protein] reductase (NADH) (n-C16:0) (EAR160x), EC 1.3.1.9
   H+ + NADH + trans-Hexadec-2-enoyl-[acyl-carrier protein] => NAD+ + Palmitoyl-ACP (n-C16:0ACP)  (cytosol)
   Genes: SEENLE01_RS11105
   MetaNetX MNXR74372

123. 3-oxoacyl-[acyl-carrier-protein] synthase (n-C18:0) (3OAS180), EC 2.3.1.41
   H+ + Malonyl-[acyl-carrier protein] + Palmitoyl-ACP (n-C16:0ACP) => 3-Oxooctadecanoyl-[acyl-carrier protein] + acyl carrier protein + CO2  (cytosol)
   Genes: SEENLE01_RS14125 and SEENLE01_RS14105
   MetaNetX MNXR79893

124. 3-oxoacyl-[acyl-carrier-protein] reductase (n-C18:0) (3OAR180), EC 1.1.1.100
   3-Oxooctadecanoyl-[acyl-carrier protein] + H+ + NADPH <=> (R)-3-Hydroxyoctadecanoyl-[acyl-carrier protein] + NADP+  (cytosol)
   Genes: SEENLE01_RS14115 or SEENLE01_RS15985
   MetaNetX MNXR27735

125. 3-hydroxyacyl-[acyl-carrier-protein] dehydratase (n-C18:0) (3HAD180), EC 4.2.1.59
   (R)-3-Hydroxyoctadecanoyl-[acyl-carrier protein] => H2O + trans-octadec-2-enoyl-[acyl-carrier protein]  (cytosol)
   MetaNetX MNXR27736

126. enoyl-[acyl-carrier-protein] reductase (NADH) (n-C18:0) (EAR180x), EC 1.3.1.9
   H+ + NADH + trans-octadec-2-enoyl-[acyl-carrier protein] => NAD+ + Octadecanoyl-ACP (n-C18:0ACP)  (cytosol)
   Genes: SEENLE01_RS11105
   MetaNetX MNXR27738

127. Palmitoyl Coenzyme A Hydrolase (RE0578C)
   docosanoylcoa + H2O <=> CoA + Behenic acid + H+  (cytosol)
   Genes: WP_000425484.1 or SEENLE01_RS08325
   MetaNetX MNXR103463

128. Palmitoyl Coenzyme A Hydrolase (RE0579C), EC 3.1.2.2
   H2O + tetracosanoyl-CoA (n-C24:0CoA) <=> CoA + H+ + lignocerate  (cytosol)
   Genes: WP_000425484.1 or SEENLE01_RS08325

129. RE3237 (RE3237C)
   H2O + nervonyl coenzyme A <=> CoA + H+ + nervonate  (cytosol)
   Genes: WP_000425484.1 or SEENLE01_RS08325
   MetaNetX MNXR103843

130. RE3238 (RE3238C)
   11-cis-eicosenoyl-CoA + H2O <=> Eicosenoic acid + CoA + H+  (cytosol)
   Genes: WP_000425484.1 or SEENLE01_RS08325
   MetaNetX MNXR103844

131. RE3239 (RE3239C)
   cis-13-docosenoyl-CoA + H2O <=> CoA + docosenoic acid (C22:1) + H+  (cytosol)
   Genes: SEENLE01_RS08325 or WP_000425484.1
   MetaNetX MNXR103845

Genes: SEENLE01_RS14115, SEENLE01_RS15985, SEENLE01_RS14105, SEENLE01_RS14125, SEENLE01_RS07405, SEENLE01_RS11105, SEENLE01_RS07355, SEENLE01_RS23820, WP_001532413.1, SEENLE01_RS10455, WP_000425484.1, SEENLE01_RS08325